Reactions with no subsystem in an organism or community that the file does not name
Subsystem of ModelinRefCondition_glu5sa_c (bgoli/cbmpy-dev), a genome-scale metabolic model of an organism or community that the file does not name. It holds 47 reactions.

- 0.13211 Digalactosyl-diacylglycerol(n-C16) + 0.009757 Digalactosyl-diacylglycerol(n-C16_1) + 0.00226 Digalactosyl-diacylglycerol(n-C18_0) + 0.002953 Digalactosyl-diacylglycerol(n-C18_1) + 0.002953 Digalactosyl-diacylglycerol(n-C18_1) + 0.033727 Digalactosyl-diacylglycerol(n-C18_2) + 0.073361 Digalactosyl-diacylglycerol(n-C18_3) + 0.000963 Digalactosyl-diacylglycerol(n-C18_3) + 0.00398 Digalactosyl-diacylglycerol(n-C18_4) + 0.192938 1,2-Diacyl-3-beta-D-galactosyl-sn-glycerol (n-C16) + 0.01123 1,2-Diacyl-3-beta-D-galactosyl-sn-glycerol (n-C16_1) + 0.000497 1,2-Diacyl-3-beta-D-galactosyl-sn-glycerol (n-C18_0) + 0.004602 1,2-Diacyl-3-beta-D-galactosyl-sn-glycerol (n-C18_1) + 0.004602 1,2-Diacyl-3-beta-D-galactosyl-sn-glycerol (n-C18_1) + 0.061434 1,2-Diacyl-3-beta-D-galactosyl-sn-glycerol (n-C18_2) + 0.091587 1,2-Diacyl-3-beta-D-galactosyl-sn-glycerol (n-C18_3) + 0.00046 1,2-Diacyl-3-beta-D-galactosyl-sn-glycerol (n-C18_3) + 0.002761 1,2-Diacyl-3-beta-D-galactosyl-sn-glycerol (n-C18_4) + 0.05087 Phosphatidylglycerol (dihexadecanoyl, n-C16_0) + 0.000867 Phosphatidylglycerol (dihexadec-9-enoyl, n-C16_1) + 0.001744 Phosphatidylglycerol (dioctadecanoyl, n-C18_0) + 0.003246 Phosphatidylglycerol (dioctadec-9-enoyl, n-C18_1) + 0.003246 Phosphatidylglycerol (dioctadec-enoyl, n-C18_1) + 0.032967 Phosphatidylglycerol (dioctadec-9-12-dienoyl, n-C18_2) + 6e-06 Phosphatidylglycerol (dioctadec-6-9-12-trienoyl, n-C18_3) + 0.008236 Phosphatidylglycerol (dioctadec-9-12-15-trienoyl, n-C18_3) + 6e-06 Phosphatidylglycerol (dioctadec-6-9-12-15-tetraenoyl, n-C18_4) + 0.151958 Sulfoquinovosyldiacylglycerol (n-C16_0) + 0.017555 Sulfoquinovosyldiacylglycerol (n-C16_1) + 0.003336 Sulfoquinovosyldiacylglycerol (n-C18_0) + 0.01952 Sulfoquinovosyldiacylglycerol (n-C18_1) + 0.01952 Sulfoquinovosyldiacylglycerol (n-C18_1) + 0.051887 Sulfoquinovosyldiacylglycerol (n-C18_2) + 0.001606 Sulfoquinovosyldiacylglycerol (n-C18_3) + 0.002224 Sulfoquinovosyldiacylglycerol (n-C18_3) + 6e-06 Sulfoquinovosyldiacylglycerol (n-C18_4) => Biomass Lipid in the cytosol. BiomassLipid, no gene assigned.
- 4.60008 Biomass Protein [cytosol] + 0.100827 Biomass DNA [cytosol] + 0.530238 Biomass RNA [cytosol] + 0.025228 Biomass Peptidoglycan [periplasm] + 0.025228 Biomass LPS [cytosol] + 0.157195 Biomass Lipid [cytosol] + 0.0684302 Biomass Soluble Pool [cytosol] + 0.232742 Biomass Ion [cytosol] + 0.0109472 Biomass Pigment [cytosol] + 16.8801 ATP [cytosol] + 12.28 H2O [cytosol] => 16.8801 ADP [cytosol] + 16.8801 H+ [cytosol] + 16.8725 Phosphate [cytosol]. BiomassMixo, no gene assigned.
- 4.60008 Biomass Protein [cytosol] + 0.100827 Biomass DNA [cytosol] + 0.530238 Biomass RNA [cytosol] + 0.025228 Biomass Peptidoglycan [periplasm] + 0.025228 Biomass LPS [cytosol] + 0.157195 Biomass Lipid [cytosol] + 0.0684302 Biomass Soluble Pool [cytosol] + 0.232742 Biomass Ion [cytosol] + 0.0109472 Biomass Pigment [cytosol] + 17.7001 ATP [cytosol] + 13.1 H2O [cytosol] => 17.7001 ADP [cytosol] + 17.7001 H+ [cytosol] + 17.6925 Phosphate [cytosol]. BiomassHetero, no gene assigned.
- 4.60008 Biomass Protein [cytosol] + 0.100827 Biomass DNA [cytosol] + 0.530238 Biomass RNA [cytosol] + 0.025228 Biomass Peptidoglycan [periplasm] + 0.025228 Biomass LPS [cytosol] + 0.157195 Biomass Lipid [cytosol] + 0.0684302 Biomass Soluble Pool [cytosol] + 0.232742 Biomass Ion [cytosol] + 0.0109472 Biomass Pigment [cytosol] + 0.21031 Biomass Glycogen [cytosol] + 31.8401 ATP [cytosol] + 27.24 H2O [cytosol] => 31.8401 ADP [cytosol] + 31.8401 H+ [cytosol] + 31.8325 Phosphate [cytosol]. BiomassAuto, no gene assigned.
- Glycogen => Biomass Glycogen in the cytosol. BiomassGlycogen, no gene assigned.
- S-Adenosyl-L-methionine + DNA => H+ + S-Adenosyl-L-homocysteine + DNA 5-methylcytosine in the cytosol. DNA (cytosine-5-)-methyltransferase, no gene assigned.
- H+ + NADH + Hydroxypyruvate => NAD+ + (R)-Glycerate in the cytosol. hydroxypyruvate reductase (NADH), no gene assigned.
- NAD+ + H2O + Acetaldehyde <=> 2 H+ + NADH + Acetate in the cytosol. aldehyde dehydrogenase (acetaldehyde, NAD), no gene assigned.
- L-Glutamate + N2-Acetyl-L-ornithine <=> N-Acetyl-L-glutamate + Ornithine in the cytosol. ornithine transacetylase reversible, no gene assigned.
- dTDPglucose <=> dTDPgalactose in the cytosol. MNXR6118, no gene assigned.
- CTP + D-Glucose 1-phosphate + H+ => CDPglucose + Diphosphate in the cytosol. MNXR33817, no gene assigned.
- H+ + NADPH + (S)-2-Acetolactate => NADP+ + (R)-2,3-Dihydroxy-3-methylbutanoate in the cytosol. acetohydroxy acid isomeroreductase, no gene assigned.
- ATP + Acetyl-CoA + Bicarbonate <=> ADP + H+ + Malonyl-CoA + Phosphate in the cytosol. acetyl-CoA carboxylase, reversible reaction, no gene assigned.
- 0.309673 Chlorophyll a + 0.0032588 5-Methyltetrahydrofolate + 0.000782257 Undecaprenyl diphosphate + 0.0985574 Spermidine + 0.0240303 Phylloquinone + 0.00143602 Succinyl-CoA + 0.00326318 5,10-Methylenetetrahydrofolate + 0.0032588 Reduced glutathione + 0.0032588 Heme O + 0.0032588 Heme A + 0.00326362 Protoheme + 0.00326318 FAD + 0.0032588 S-Adenosyl-L-methionine + 0.000652738 NADH + 0.0261098 NAD+ + 0.0048955 NADPH + 0.00163188 NADP+ + 0.00407715 Acetyl-CoA + 0.000456918 Malonyl-CoA + 0.00244775 CoA + 0.00326362 Riboflavin + 0.0032588 Adenosylcobalamin + 0.486189 Putrescine + 0.0032588 10-Formyltetrahydrofolate + 0.00326362 5,6,7,8-Tetrahydrofolate + 0.0032588 chorismate => Biomass Soluble Pool in the cytosol. BiomassSolubleP, no gene assigned.
- 2 Acetyl-CoA => Acetoacetyl-CoA + CoA in the cytosol. B-ketotiolase, no gene assigned.
- ATP + Thiamin monophosphate <=> ADP + Thiamine diphosphate in the cytosol. thiamine-phosphate kinase, no gene assigned.
- 5-Guanidino-2-oxopentanoate => 4-Guanidinobutanal + CO2 in the cytosol. MNXR7081, no gene assigned.
- 1-(5-Phosphoribosyl)-5-[(5-phosphoribosylamino)methylideneamino]imidazole-4-carboxamide => 5-[(5-phospho-1-deoxyribulos-1-ylamino)methylideneamino]-1-(5-phosphoribosyl)imidazole-4-carboxamide in the cytosol. 1-(5-phosphoribosyl)-5-[(5-phosphoribosylamino)methylideneamino)imidazole-4-carboxamide isomerase (irreversible), no gene assigned.
- 2 H+ + 2 Reduced ferredoxin + Oxidized thioredoxin => 2 Oxidized ferredoxin + Reduced thioredoxin in the cytosol. ferredoxin_thioredoxin reductase (EC 1.8.7.2), no gene assigned.
- R-Acetoin + NADPH + H+ <=> NADP+ + butane-2,3-diol in the cytosol. 23BDD, no gene assigned.
- H+ + NADPH + (S)-2-Aceto-2-hydroxybutanoate => NADP+ + (R)-2,3-Dihydroxy-3-methylpentanoate in the cytosol. ketol-acid reductoisomerase (2-Aceto-2-hydroxybutanoate), no gene assigned.
- 5,10-Methenyltetrahydrofolate + N1-(5-Phospho-D-ribosyl)glycinamide + H2O => 2 H+ + 5,6,7,8-Tetrahydrofolate + N2-Formyl-N1-(5-phospho-D-ribosyl)glycinamide in the cytosol. MNXR15637, no gene assigned.
- H2O + L-Glutamate + H+ + 2,3,4,5-Tetrahydrodipicolinate => LL-2,6-Diaminoheptanedioate + 2-Oxoglutarate in the cytosol. MNXR33992, no gene assigned.
- Citrate <=> H2O + cis-Aconitate in the cytosol. ACONT1, no gene assigned.
- cis-Aconitate + H2O <=> Isocitrate in the cytosol. ACONT2, no gene assigned.
- H+ + NADPH + 3-Dehydroshikimate => NADP+ + Shikimate in the cytosol. shikimate dehydrogenase, no gene assigned.
- NAD+ + Glycolate => H+ + NADH + Glyoxylate in the cytosol. Glycolate oxidase (nadh), no gene assigned.
- L-Alanine + Glyoxylate <=> Pyruvate + Glycine in the cytosol. serine-glyoxilate aminotransferase(2), no gene assigned.
- 0.0849442 L-Alanine + 0.050423 L-Arginine + 0.0405602 L-Asparagine + 0.050323 L-Aspartate + 0.00996374 L-Cysteine + 0.0556556 L-Glutamine + 0.0605881 L-Glutamate + 0.0738726 Glycine + 0.018619 L-Histidine + 0.0628011 L-Isoleucine + 0.114131 L-Leucine + 0.0418688 L-Lysine + 0.0196255 L-Methionine + 0.040158 L-Phenylalanine + 0.0513274 L-Proline + 0.0580707 L-Serine + 0.0549512 L-Threonine + 0.0154991 L-Tryptophan + 0.0291865 L-Tyrosine + 0.0674315 L-Valine + 4.32 ATP + 4.32 H2O => 4.32 ADP + 4.32 Phosphate + 4.32 H+ + Biomass Protein in the cytosol. BiomassProtein, no gene assigned.
- H+ + NADH + Pyruvate + Ammonium => NAD+ + H2O + L-Alanine in the cytosol. L-alanine dehydrogenase, no gene assigned.
- acyl carrier protein + Acetyl-CoA <=> CoA + Acetyl-ACP in the cytosol. Acetyl-CoA ACP transacylase, no gene assigned.
- D-Glucose 6-phosphate <=> D-Fructose 6-phosphate in the cytosol. Glucose-6-phosphate isomerase (2), no gene assigned.
- H+ + NADPH + Protochlorophyllide => NADP+ + Chlorophyllide a in the cytosol. protochlorophyllide oxidoreductase, no gene assigned.
- 0.726986 potassium + 0.0488094 Ammonium + 0.0325395 magnesium + 0.0193863 Calcium + 0.0292857 Fe2+ + 0.0292857 Fe3+ + 0.0129242 Cu2+ + 0.0130144 Mn2+ + 0.0130157 Molybdate + 0.0130157 Co2+ + 0.0129242 Zinc + 0.0162712 Sulfate + 0.0162712 Phosphate + 0.0162712 Sodium => Biomass Ion in the cytosol. BiomassIon, no gene assigned.
- O2 + (S)-Dihydroorotate <=> Hydrogen peroxide + Orotate in the cytosol. dihydoorotic acid dehydrogenase, no gene assigned.
- ATP + L-Threonine => ADP + H+ + L-Threonine O-3-phosphate in the cytosol. threonine-phosphate synthase, no gene assigned.
- Phosphoenolpyruvate + Shikimate 5-phosphate => Phosphate + 5-O-(1-Carboxyvinyl)-3-phosphoshikimate in the cytosol. 3-phosphoshikimate 1-carboxyvinyltransferase, irreversible, no gene assigned.
- 0.260952 dATP + 0.23825 dCTP + 0.238944 dGTP + 0.261854 dTTP + 3.36 ATP + 3.36 H2O => 3.36 ADP + 3.36 Phosphate + 3.36 H+ + Diphosphate + Biomass DNA in the cytosol. BiomassDNA, no gene assigned.
- H2O + L-Arginine => Ammonium + L-Citrulline in the cytosol. L-Arginine deiminase, no gene assigned.
- 2.66686 ATP + 0.259035 UTP + 0.234046 CTP + 0.250058 GTP + 2.41 H2O => 2.41 ADP + 2.41 Phosphate + 2.41 H+ + Diphosphate + Biomass RNA in the cytosol. BiomassRNA, no gene assigned.
- Hydrogen sulfide + O Acetyl L homoserine => H+ + Acetate + L-Homocysteine in the cytosol. O-Acetyl-L-homoserine acetate-lyase (adding methanethiol), no gene assigned.
- Lipid A Disaccharide => Biomass LPS in the cytosol. BiomassLPS, no gene assigned.
- NAD+ + 3-Hydroxy-2-methylpropanoate => H+ + NADH + (S)-Methylmalonate semialdehyde in the cytosol. 3-hydroxyisobutyrate dehydrogenase, no gene assigned.
- 0.147453 gamma-Carotene + 0.31261 beta-Carotene + 0.265419 Zeaxanthin + 0.230031 Echinenone + 0.00132253 gamma-Tocopherol + 0.0240463 alpha-Tocopherol + 0.0204399 delta-Tocopherol + 0.00132253 beta-Tocopherol => Biomass Pigment in the cytosol. BiomassPigment, no gene assigned.
- ATP + dAMP <=> ADP + dADP in the cytosol. deoxyadenylate kinase, no gene assigned.
- NAD+ + Phosphate + Glyceraldehyde 3-phosphate => H+ + NADH + 3-Phospho-D-glyceroyl phosphate in the cytosol. glyceraldehyde-3-phosphate dehydrogenase, no gene assigned.
- ATP + CO2 + 7,8-Diaminononanoate <=> ADP + 3 H+ + Phosphate + Dethiobiotin in the cytosol. dethiobiotin synthase, no gene assigned.